Transport, ER membrane to lipid particle in Yarrowia lipolytica CLIB122
Subsystem of blankName (bioengtaltech/eciYali5-GEM), a genome-scale metabolic model of Yarrowia lipolytica CLIB122. It holds 24 reactions.

reaction | equation | compartment | EC | gene rule | PMID
laurate transport, ER membrane-lipid particle | laurate [endoplasmic reticulum membrane] <=> laurate [lipid particle] | several | - | - | -
myristate transport, ER membrane-lipid particle | myristate [endoplasmic reticulum membrane] <=> myristate [lipid particle] | several | - | - | -
lignoceric acid transport, ER membrane-lipid particle | lignoceric acid [endoplasmic reticulum membrane] <=> lignoceric acid [lipid particle] | several | - | - | -
cerotic acid transport, ER membrane-lipid particle | cerotic acid [endoplasmic reticulum membrane] <=> cerotic acid [lipid particle] | several | - | - | -
TAG transport, ER membrane-lipid particle | triglyceride [endoplasmic reticulum membrane] <=> triglyceride [lipid particle] | several | - | - | -
episterol transport, ER membrane-lipid particle | episterol [endoplasmic reticulum membrane] <=> episterol [lipid particle] | several | - | - | -
fecosterol transport, ER membrane-lipid particle | fecosterol [endoplasmic reticulum membrane] <=> fecosterol [lipid particle] | several | - | - | -
lanosterol transport, ER membrane-lipid particle | lanosterol [endoplasmic reticulum membrane] <=> lanosterol [lipid particle] | several | - | - | -
zymosterol transport, ER membrane-lipid particle | zymosterol [endoplasmic reticulum membrane] <=> zymosterol [lipid particle] | several | - | - | -
ergosteryl palmitoleate transport, ER membrane-lipid particle | ergosteryl palmitoleate [endoplasmic reticulum membrane] <=> ergosteryl palmitoleate [lipid particle] | several | - | - | -
ergosteryl oleate transport, ER membrane-lipid particle | ergosteryl oleate [endoplasmic reticulum membrane] <=> ergosteryl oleate [lipid particle] | several | - | - | -
episteryl palmitoleate transport, ER membrane-lipid particle | episteryl palmitoleate [endoplasmic reticulum membrane] <=> episteryl palmitoleate [lipid particle] | several | - | - | -
episteryl oleate transport, ER membrane-lipid particle | episteryl oleate [endoplasmic reticulum membrane] <=> episteryl oleate [lipid particle] | several | - | - | -
fecosteryl palmitoleate transport, ER membrane-lipid particle | fecosteryl palmitoleate [endoplasmic reticulum membrane] <=> fecosteryl palmitoleate [lipid particle] | several | - | - | -
fecosteryl oleate transport, ER membrane-lipid particle | fecosteryl oleate [endoplasmic reticulum membrane] <=> fecosteryl oleate [lipid particle] | several | - | - | -
lanosteryl palmitoleate transport, ER membrane-lipid particle | lanosteryl palmitoleate [endoplasmic reticulum membrane] <=> lanosteryl palmitoleate [lipid particle] | several | - | - | -
lanosteryl oleate transport, ER membrane-lipid particle | lanosteryl oleate [endoplasmic reticulum membrane] <=> lanosteryl oleate [lipid particle] | several | - | - | -
zymosteryl palmitoleate transport, ER membrane-lipid particle | zymosteryl palmitoleate [endoplasmic reticulum membrane] <=> zymosteryl palmitoleate [lipid particle] | several | - | - | -
zymosteryl oleate transport, ER membrane-lipid particle | zymosteryl oleate [endoplasmic reticulum membrane] <=> zymosteryl oleate [lipid particle] | several | - | - | -
phosphatidylcholine transport, ER membrane-lipid particle | phosphatidylcholine [endoplasmic reticulum membrane] <=> phosphatidylcholine [lipid particle] | several | - | - | -
phosphatidylethanolamine transport, ER membrane-lipid particle | phosphatidylethanolamine [endoplasmic reticulum membrane] <=> phosphatidylethanolamine [lipid particle] | several | - | - | -
1-acylglycerophosphocholine transport, ER membrane-lipid particle | 1-acylglycerophosphocholine [endoplasmic reticulum membrane] <=> 1-acylglycerophosphocholine [lipid particle] | several | - | - | -
1-acylglycerophosphoethanolamine transport, ER membrane-lipid particle | 1-acylglycerophosphoethanolamine [endoplasmic reticulum membrane] <=> 1-acylglycerophosphoethanolamine [lipid particle] | several | - | - | -
phosphatidate transport, lipid particle-ER membrane | phosphatidate [lipid particle] <=> phosphatidate [endoplasmic reticulum membrane] | several | - | - | -